Valine, leucine, and isoleucine metabolism in Escherichia coli str. K-12 substr. MG1655
Subsystem of OGlcnModel (HelgeMonsson/MasterThesis), a genome-scale metabolic model of Escherichia coli str. K-12 substr. MG1655. It holds 16 reactions and 16 genes.
The model file names no subsystems; reactions are grouped by the subsystem or pathway that their identifiers have in BiGG, VMH, KEGG or MetaCyc, so a group may be only a fragment of its pathway.

1. Dihydroxy-acid dehydratase (2,3-dihydroxy-3-methylbutanoate), EC 4.2.1.9
   (R)-2,3-Dihydroxy-3-methylbutanoate => 3-Methyl-2-oxobutanoate + H2O  (cytosol)
   Genes: ilvD [b3771]

2. 2-isopropylmalate synthase, EC 2.3.3.13
   3-Methyl-2-oxobutanoate + Acetyl-CoA + H2O => 3-Carboxy-3-hydroxy-4-methylpentanoate + CoA + H+  (cytosol)
   Genes: leuA [b0074]

3. 2-isopropylmalate hydratase, EC 4.2.1.33
   2-Isopropylmaleate + H2O <=> 3-Carboxy-3-hydroxy-4-methylpentanoate  (cytosol)
   Genes: leuD [b0071] and leuC [b0072]

4. Valine transaminase, EC 2.6.1.42, 2.6.1.6
   2-Oxoglutarate + L-Valine <=> 3-Methyl-2-oxobutanoate + L-Glutamate  (cytosol)
   Genes: ilvE [b3770]

5. Valine-pyruvate aminotransferase, EC 2.6.1.66
   3-Methyl-2-oxobutanoate + L-Alanine <=> Pyruvate + L-Valine  (cytosol)
   Genes: avtA [b3572]

6. 2-aceto-2-hydroxybutanoate synthase, EC 2.2.1.6
   2-Oxobutanoate + H+ + Pyruvate => (S)-2-Aceto-2-hydroxybutanoate + CO2  (cytosol)
   Genes: (ilvN [b3670] and ilvB [b3671]) or (ilvI [b0077] and ilvH [b0078])

7. Ketol-acid reductoisomerase (2-Acetolactate), EC 1.1.1.86
   (S)-2-Aceto-2-hydroxybutanoate + H+ + NADPH <=> (R)-2,3-Dihydroxy-3-methylpentanoate + NADP+  (cytosol)
   Genes: ilvC [b3774]

8. Dihydroxy-acid dehydratase (2,3-dihydroxy-3-methylpentanoate), EC 4.2.1.9
   (R)-2,3-Dihydroxy-3-methylpentanoate => (S)-3-Methyl-2-oxopentanoate + H2O  (cytosol)
   Genes: ilvD [b3771]

9. Isoleucine transaminase, EC 2.6.1.42
   2-Oxoglutarate + L-Isoleucine <=> (S)-3-Methyl-2-oxopentanoate + L-Glutamate  (cytosol)
   Genes: ilvE [b3770]

10. Leucine transaminase (irreversible), EC 2.6.1.42, 2.6.1.6, 2.6.1.67
   4-Methyl-2-oxopentanoate + L-Glutamate => 2-Oxoglutarate + L-Leucine  (cytosol)
   Genes: ilvE [b3770] or tyrB [b4054]

11. Acetolactate synthase, EC 2.2.1.6
   H+ + 2 Pyruvate => (S)-2-Acetolactate + CO2  (cytosol)
   Genes: (ilvI [b0077] and ilvH [b0078]) or (ilvN [b3670] and ilvB [b3671])

12. Ketol-acid reductoisomerase (2,3-dihydroxy-3-methylbutanoate), EC 1.1.1.383, 1.1.1.86
   (R)-2,3-Dihydroxy-3-methylbutanoate + NADP+ <=> (S)-2-Acetolactate + H+ + NADPH  (cytosol)
   Genes: ilvC [b3774]

13. 3-isopropylmalate dehydrogenase, EC 1.1.1.85
   3-Carboxy-2-hydroxy-4-methylpentanoate + NAD+ => 3-Carboxy-4-methyl-2-oxopentanoate + H+ + NADH  (cytosol)
   Genes: leuB [b0073] or dmlA [b1800]

14. 2-Oxo-4-methyl-3-carboxypentanoate decarboxylation, EC 1.1.1.85
   3-Carboxy-4-methyl-2-oxopentanoate + H+ => 4-Methyl-2-oxopentanoate + CO2  (cytosol)
   Genes: none (spontaneous)

15. 3-isopropylmalate dehydratase, EC 4.2.1.33
   3-Carboxy-2-hydroxy-4-methylpentanoate <=> 2-Isopropylmaleate + H2O  (cytosol)
   Genes: leuD [b0071] and leuC [b0072]

16. L-threonine deaminase, EC 4.3.1.19
   L-Threonine => 2-Oxobutanoate + Ammonium  (cytosol)
   Genes: ilvA [b3772] or tdcB [b3117]

Genes: ilvN, ilvB, ilvI, ilvH, ilvD, ilvE, leuB, dmlA, leuD, leuC, leuA, ilvC, tyrB, ilvA, tdcB, avtA